Peptide metabolism in Helicobacter pylori NQ4099
Subsystem of AGORA2 Helicobacter pylori NQ4099, a genome-scale metabolic model of Helicobacter pylori NQ4099, version 2.01. It holds 18 reactions and 2 genes.
Reactions are grouped by the subsystem they have in other AGORA2 strains.

reaction | equation | compartment | EC | gene rule | PMID
ALAASP1c: Hydrolysis of L-alanyl-L-aspartate | L-alanyl-L-aspartate + H2O ⇌ L-alanine + L-aspartate | cytoplasm | 3.4.11.23 | AYS69_RS07070 or AYS69_RS03565 | -
ALAGLN1c: Hydrolysis of L-alanyl-L-glutamine | L-alanyl-L-glutamine + H2O ⇌ L-alanine + L-glutamine | cytoplasm | 3.4.11.23 | AYS69_RS07070 or AYS69_RS03565 | -
ALAGLU1c: Hydrolysis of L-alanyl-L-glutamate | L-alanyl-L-glutamate + H2O ⇌ L-alanine + L-glutamate | cytoplasm | 3.4.11.23 | AYS69_RS07070 or AYS69_RS03565 | -
ALAGLY1c: Hydrolysis of L-alanylglycine | L-alanylglycine + H2O ⇌ L-alanine + Glycine | cytoplasm | 3.4.11.23 | AYS69_RS07070 or AYS69_RS03565 | -
ALAHIS1c: Hydrolysis of L-alanyl-L-histidine | L-alanyl-L-histidine + H2O ⇌ L-alanine + L-histidine | cytoplasm | 3.4.11.23 | AYS69_RS07070 or AYS69_RS03565 | -
ALALEU1c: Hydrolysis of L-alanyl-L-leucine | L-alanyl-L-leucine + H2O ⇌ L-alanine + L-leucine | cytoplasm | 3.4.11.23 | AYS69_RS07070 or AYS69_RS03565 | -
ALATHR1c: Hydrolysis of L-alanyl-L-threonine | L-alanyl-L-threonine + H2O ⇌ L-alanine + L-threonine | cytoplasm | 3.4.11.23 | AYS69_RS07070 or AYS69_RS03565 | -
METALA1c: Hydrolysis of L-methionyl-L-alanine | H2O + L-methionyl-L-alanine ⇌ L-alanine + L-methionine | cytoplasm | 3.4.11.23 | AYS69_RS07070 or AYS69_RS03565 | -
GLYMET1c: Hydrolysis of Glycyl-L-methionine | Glycyl-L-methionine + H2O ⇌ Glycine + L-methionine | cytoplasm | 3.4.11.23 | AYS69_RS07070 or AYS69_RS03565 | -
GLYASN1c: Hydrolysis of Glycyl-L-asparagine | Glycyl-L-asparagine + H2O ⇌ L-asparagine + Glycine | cytoplasm | 3.4.11.23 | AYS69_RS07070 or AYS69_RS03565 | -
GLYASP1c: Hydrolysis of Glycyl-L-aspartate | Glycyl-L-aspartate + H2O ⇌ L-aspartate + Glycine | cytoplasm | 3.4.11.23 | AYS69_RS07070 or AYS69_RS03565 | -
GLYGLN1c: Hydrolysis of Glycyl-L-glutamine | Glycyl-L-glutamine + H2O ⇌ L-glutamine + Glycine | cytoplasm | 3.4.11.23 | AYS69_RS07070 or AYS69_RS03565 | -
GLYGLU1c: Hydrolysis of Glycyl-L-glutamate | Glycyl-L-glutamate + H2O ⇌ L-glutamate + Glycine | cytoplasm | 3.4.11.23 | AYS69_RS07070 or AYS69_RS03565 | -
GLYLEUHYDROc: Hydrolysis of Glycylleucine | Glycylleucine + H2O ⇌ Glycine + L-leucine | cytoplasm | 3.4.11.2 | AYS69_RS07070 or AYS69_RS03565 | -
GLYPHEHYc: Hydrolysis of Glycylphenylalanine | Glycylphenylalanine + H2O ⇌ Glycine + L-phenylalanine | cytoplasm | 3.4.11.2 | AYS69_RS07070 or AYS69_RS03565 | -
GLYPROPRO1c: Hydrolysis of Prolylglycine | Glycylproline + H2O ⇌ Glycine + L-proline | cytoplasm | 3.4.13.18 | AYS69_RS07070 or AYS69_RS03565 | -
GLYTYR1c: Hydrolysis of Glycyl-L-tyrosine | Glycyl-L-tyrosine + H2O ⇌ Glycine + L-tyrosine | cytoplasm | 3.4.11.23 | AYS69_RS07070 or AYS69_RS03565 | -
AMPTASEGC: Gly-Cys aminopeptidase | Gly-Cys + H2O → L-cysteine + Glycine | cytoplasm | - | AYS69_RS07070 or AYS69_RS03565 | -